# Biosynthesis of secondary metabolites - Affinundibacterium cyanobacteriorum (part 1 of 2)
KEGG pathway ucy01110
Organism: Affinundibacterium cyanobacteriorum (Prokaryotes > Bacteria > Betaproteobacteria > Affinundibacterium)
Genes are placed on KEGG's reference pathway by orthology. The organism may not use every step.
Only part of this genome's gene assignments is listed here.
Class: Pathway map

[Heme biosynthesis, plants and bacteria, glutamate => heme (module M00121, complete in this genome)]
1) L-Glutamate <=> L-Glutamyl-tRNA(Glu). tRNA(Glu) + L-Glutamate + ATP <=> L-Glutamyl-tRNA(Glu) + Diphosphate + AMP (R05578, EC 6.1.1.17). Catalysed by glutamyl-tRNA synthetase: gltX (RF679_04935).
2) L-Glutamyl-tRNA(Glu) <=> (S)-4-Amino-5-oxopentanoate. L-Glutamyl-tRNA(Glu) + NADPH + H+ <=> (S)-4-Amino-5-oxopentanoate + tRNA(Glu) + NADP+ (R04109, EC 1.2.1.70). Catalysed by glutamyl-tRNA reductase: hemA (RF679_02520).
3) (S)-4-Amino-5-oxopentanoate <=> 5-Aminolevulinate. 5-Aminolevulinate <=> (S)-4-Amino-5-oxopentanoate (R02272, EC 5.4.3.8). Catalysed by glutamate-1-semialdehyde 2,1-aminomutase: hemL (RF679_12420).
4) 5-Aminolevulinate <=> Porphobilinogen. 2 5-Aminolevulinate <=> Porphobilinogen + 2 H2O (R00036, EC 4.2.1.24). Catalysed by porphobilinogen synthase: hemB (RF679_02835).
5) Porphobilinogen <=> Hydroxymethylbilane. 4 Porphobilinogen + H2O <=> Hydroxymethylbilane + 4 Ammonia (R00084, EC 2.5.1.61). Catalysed by hydroxymethylbilane synthase: hemC (RF679_12825).
6) Hydroxymethylbilane <=> Uroporphyrinogen III. Reaction R03165.
7) Uroporphyrinogen III <=> Coproporphyrinogen III. Uroporphyrinogen III <=> Coproporphyrinogen III + 4 CO2 (R03197, EC 4.1.1.37). Catalysed by uroporphyrinogen decarboxylase: hemE (RF679_18475).
8) Coproporphyrinogen III <=> Protoporphyrinogen IX. Coproporphyrinogen III + Oxygen <=> Protoporphyrinogen IX + 2 CO2 + 2 H2O (R03220, EC 1.3.3.3). Catalysed by coproporphyrinogen III oxidase: hemF (RF679_04595). Alternatively: Coproporphyrinogen III + 2 S-Adenosyl-L-methionine <=> Protoporphyrinogen IX + 2 CO2 + 2 L-Methionine + 2 5'-Deoxyadenosine (R06895, EC 1.3.98.3). Catalysed by oxygen-independent coproporphyrinogen III oxidase: hemN (RF679_08375).
9) Protoporphyrinogen IX => Protoporphyrin. Reaction R03222 or R09489 or R12605.
10) Protoporphyrin <=> Heme. Protoporphyrin + Fe2+ <=> Heme + 2 H+ (R00310, EC 4.98.1.1). Catalysed by protoporphyrin/coproporphyrin ferrochelatase: hemH (RF679_12350).

[Valine/isoleucine biosynthesis, pyruvate => valine / 2-oxobutanoate => isoleucine (module M00019, complete in this genome)]
1) Pyruvate <=> (S)-2-Acetolactate. (S)-2-Acetolactate + CO2 <=> 2 Pyruvate (R00226, EC 2.2.1.6). Catalysed by acetolactate synthase I/II/III large subunit: RF679_15210; acetolactate synthase I/III small subunit: ilvN (RF679_10310).
2) (S)-2-Acetolactate <=> 3-Hydroxy-3-methyl-2-oxobutanoic acid (R05071, EC 1.1.1.86). Catalysed by ketol-acid reductoisomerase: ilvC (RF679_10305).
3) 3-Hydroxy-3-methyl-2-oxobutanoic acid <=> (R)-2,3-Dihydroxy-3-methylbutanoate. (R)-2,3-Dihydroxy-3-methylbutanoate + NADP+ <=> 3-Hydroxy-3-methyl-2-oxobutanoic acid + NADPH + H+ (R04440, EC 1.1.1.86). Catalysed by ketol-acid reductoisomerase: ilvC.
* Alternative to steps 2-3: (S)-2-Acetolactate => (R)-2,3-Dihydroxy-3-methylbutanoate. (R)-2,3-Dihydroxy-3-methylbutanoate + NADP+ <=> (S)-2-Acetolactate + NADPH + H+ (R04439, EC 1.1.1.86). Catalysed by ketol-acid reductoisomerase: ilvC.
4) (R)-2,3-Dihydroxy-3-methylbutanoate <=> 3-Methyl-2-oxobutanoic acid. (R)-2,3-Dihydroxy-3-methylbutanoate <=> 3-Methyl-2-oxobutanoic acid + H2O (R04441, EC 4.2.1.9). Catalysed by dihydroxy-acid dehydratase: ilvD (RF679_04695).
5) 3-Methyl-2-oxobutanoic acid <=> L-Valine. Reaction R01214.
6) New starting compound: 2-Oxobutanoate <=> (S)-2-Aceto-2-hydroxybutanoate. Pyruvate + 2-Oxobutanoate <=> (S)-2-Aceto-2-hydroxybutanoate + CO2 (R08648, EC 2.2.1.6). Catalysed by acetolactate synthase I/II/III large subunit: RF679_15210; acetolactate synthase I/III small subunit: ilvN.
7) (S)-2-Aceto-2-hydroxybutanoate <=> (R)-3-Hydroxy-3-methyl-2-oxopentanoate (R05069, EC 1.1.1.86). Catalysed by ketol-acid reductoisomerase: ilvC.
8) (R)-3-Hydroxy-3-methyl-2-oxopentanoate <=> (R)-2,3-Dihydroxy-3-methylpentanoate. (R)-2,3-Dihydroxy-3-methylpentanoate + NADP+ <=> (R)-3-Hydroxy-3-methyl-2-oxopentanoate + NADPH + H+ (R05068, EC 1.1.1.86). Catalysed by ketol-acid reductoisomerase: ilvC.
9) (R)-2,3-Dihydroxy-3-methylpentanoate <=> (S)-3-Methyl-2-oxopentanoic acid. (R)-2,3-Dihydroxy-3-methylpentanoate <=> (S)-3-Methyl-2-oxopentanoic acid + H2O (R05070, EC 4.2.1.9). Catalysed by dihydroxy-acid dehydratase: ilvD.
10) (S)-3-Methyl-2-oxopentanoic acid <=> L-Isoleucine. Reaction R02199.

[Histidine biosynthesis, PRPP => histidine (module M00026, complete in this genome)]
1) 5-Phospho-alpha-D-ribose 1-diphosphate <=> 1-(5-Phospho-D-ribosyl)-ATP. 1-(5-Phospho-D-ribosyl)-ATP + Diphosphate <=> ATP + 5-Phospho-alpha-D-ribose 1-diphosphate (R01071, EC 2.4.2.17). Catalysed by ATP phosphoribosyltransferase: hisG (RF679_16710).
2) 1-(5-Phospho-D-ribosyl)-ATP <=> Phosphoribosyl-AMP. Reaction R04035.
3) Phosphoribosyl-AMP <=> 5-(5-Phospho-D-ribosylaminoformimino)-1-(5-phosphoribosyl)-imidazole-4-carboxamide. Phosphoribosyl-AMP + H2O <=> 5-(5-Phospho-D-ribosylaminoformimino)-1-(5-phosphoribosyl)-imidazole-4-carboxamide (R04037, EC 3.5.4.19). Catalysed by phosphoribosyl-AMP cyclohydrolase: hisI (RF679_16670).
4) 5-(5-Phospho-D-ribosylaminoformimino)-1-(5-phosphoribosyl)-imidazole-4-carboxamide <=> N-(5'-Phospho-D-1'-ribulosylformimino)-5-amino-1-(5''-phospho-D-ribosyl)-4-imidazolecarboxamide (R04640, EC 5.3.1.16). Catalysed by phosphoribosylformimino-5-aminoimidazole carboxamide ribotide isomerase: hisA (RF679_16680).
5) N-(5'-Phospho-D-1'-ribulosylformimino)-5-amino-1-(5''-phospho-D-ribosyl)-4-imidazolecarboxamide <=> D-erythro-1-(Imidazol-4-yl)glycerol 3-phosphate. N-(5'-Phospho-D-1'-ribulosylformimino)-5-amino-1-(5''-phospho-D-ribosyl)-4-imidazolecarboxamide + L-Glutamine <=> D-erythro-1-(Imidazol-4-yl)glycerol 3-phosphate + 1-(5'-Phosphoribosyl)-5-amino-4-imidazolecarboxamide + L-Glutamate (R04558, EC 4.3.2.10). Catalysed by imidazole glycerol-phosphate synthase subunit HisF: hisF (RF679_16675); imidazole glycerol-phosphate synthase subunit HisH: hisH (RF679_16685).
6) D-erythro-1-(Imidazol-4-yl)glycerol 3-phosphate <=> 3-(Imidazol-4-yl)-2-oxopropyl phosphate. D-erythro-1-(Imidazol-4-yl)glycerol 3-phosphate <=> 3-(Imidazol-4-yl)-2-oxopropyl phosphate + H2O (R03457, EC 4.2.1.19). Catalysed by imidazoleglycerol-phosphate dehydratase: hisB (RF679_16690).
7) 3-(Imidazol-4-yl)-2-oxopropyl phosphate <=> L-Histidinol phosphate. L-Histidinol phosphate + 2-Oxoglutarate <=> 3-(Imidazol-4-yl)-2-oxopropyl phosphate + L-Glutamate (R03243, EC 2.6.1.9). Catalysed by histidinol-phosphate aminotransferase: hisC (RF679_16695).
8) L-Histidinol phosphate <=> L-Histidinol. Reaction R03013.
9) L-Histidinol <=> L-Histidinal. L-Histidinol + NAD+ <=> L-Histidinal + NADH + H+ (R03012, EC 1.1.1.23). Catalysed by histidinol dehydrogenase: hisD (RF679_16705).
10) L-Histidinal <=> L-Histidine. L-Histidinal + H2O + NAD+ <=> L-Histidine + NADH + H+ (R01163, EC 1.1.1.23). Catalysed by histidinol dehydrogenase: hisD.

[Riboflavin biosynthesis, plants and bacteria, GTP => riboflavin/FMN/FAD (module M00125, complete in this genome)]
1) GTP <=> 2,5-Diamino-6-(5-phospho-D-ribosylamino)pyrimidin-4(3H)-one. GTP + 4 H2O <=> Formate + 2,5-Diamino-6-(5-phospho-D-ribosylamino)pyrimidin-4(3H)-one + 2 Orthophosphate (R00425, EC 3.5.4.25). Catalysed by GTP cyclohydrolase II: ribA (RF679_04705); 3,4-dihydroxy 2-butanone 4-phosphate synthase / GTP cyclohydrolase II: ribBA (RF679_10605).
2) 2,5-Diamino-6-(5-phospho-D-ribosylamino)pyrimidin-4(3H)-one <=> 5-Amino-6-(5'-phosphoribosylamino)uracil. 2,5-Diamino-6-(5-phospho-D-ribosylamino)pyrimidin-4(3H)-one + H2O <=> 5-Amino-6-(5'-phosphoribosylamino)uracil + Ammonia (R03459, EC 3.5.4.26). Catalysed by diaminohydroxyphosphoribosylaminopyrimidine deaminase / 5-amino-6-(5-phosphoribosylamino)uracil reductase: ribD (RF679_04915).
3) 5-Amino-6-(5'-phosphoribosylamino)uracil <=> 5-Amino-6-(5'-phospho-D-ribitylamino)uracil. 5-Amino-6-(5'-phospho-D-ribitylamino)uracil + NADP+ <=> 5-Amino-6-(5'-phosphoribosylamino)uracil + NADPH + H+ (R03458, EC 1.1.1.193). Catalysed by diaminohydroxyphosphoribosylaminopyrimidine deaminase / 5-amino-6-(5-phosphoribosylamino)uracil reductase: ribD.
4) 5-Amino-6-(5'-phospho-D-ribitylamino)uracil <=> 5-Amino-6-(1-D-ribitylamino)uracil. Reaction R07280.
5) New starting compound: D-Ribulose 5-phosphate <=> L-3,4-Dihydroxybutan-2-one 4-phosphate. D-Ribulose 5-phosphate <=> L-3,4-Dihydroxybutan-2-one 4-phosphate + Formate (R07281, EC 4.1.99.12). Catalysed by 3,4-dihydroxy 2-butanone 4-phosphate synthase / GTP cyclohydrolase II: ribBA.
6) 5-Amino-6-(1-D-ribitylamino)uracil + L-3,4-Dihydroxybutan-2-one 4-phosphate <=> 6,7-Dimethyl-8-(D-ribityl)lumazine. 5-Amino-6-(1-D-ribitylamino)uracil + L-3,4-Dihydroxybutan-2-one 4-phosphate <=> 6,7-Dimethyl-8-(D-ribityl)lumazine + 2 H2O + Orthophosphate (R04457, EC 2.5.1.78). Catalysed by 6,7-dimethyl-8-ribityllumazine synthase: ribH (RF679_10600).
7) 6,7-Dimethyl-8-(D-ribityl)lumazine <=> Riboflavin. Reaction R00066.
8) Riboflavin <=> FMN. Reaction R00549.
9) FMN <=> FAD. Reaction R00161.

[Glyoxylate cycle (module M00012, complete in this genome)]
1) Acetyl-CoA + Oxaloacetate <=> Citrate. Citrate + CoA <=> Acetyl-CoA + H2O + Oxaloacetate (R00351, EC 2.3.3.1, 2.3.3.5). Catalysed by citrate synthase: gltA (RF679_09760); 2-methylcitrate synthase: prpC (RF679_05500).
2) Citrate <=> cis-Aconitate. Citrate <=> cis-Aconitate + H2O (R01325, EC 4.2.1.3). Catalysed by aconitate hydratase A / 2-methylisocitrate dehydratase: acnA (RF679_09810).
3) cis-Aconitate <=> Isocitrate. Isocitrate <=> cis-Aconitate + H2O (R01900, EC 4.2.1.3). Catalysed by aconitate hydratase A / 2-methylisocitrate dehydratase: acnA.
4) Isocitrate <=> Glyoxylate. Isocitrate <=> Succinate + Glyoxylate (R00479, EC 4.1.3.1). Catalysed by isocitrate/methylisocitrate lyase: aceA (RF679_10190).
5) Acetyl-CoA + Glyoxylate <=> (S)-Malate. (S)-Malate + CoA <=> Acetyl-CoA + H2O + Glyoxylate (R00472, EC 2.3.3.9). Catalysed by malate synthase: aceB (RF679_10930).
6) (S)-Malate <=> Oxaloacetate. Reaction R00342.

[Tryptophan biosynthesis, chorismate => tryptophan (module M00023, complete in this genome)]
1) Chorismate <=> Anthranilate. Chorismate + Ammonia <=> Anthranilate + Pyruvate + H2O (R00985, EC 4.1.3.27). Catalysed by anthranilate synthase component I: trpE (RF679_03025); anthranilate synthase component II: RF679_03020. Alternatively: Chorismate + L-Glutamine <=> Anthranilate + Pyruvate + L-Glutamate (R00986, EC 4.1.3.27). Catalysed by anthranilate synthase component I: trpE; anthranilate synthase component II: RF679_03020.
2) Anthranilate <=> N-(5-Phospho-D-ribosyl)anthranilate. Reaction R01073.
3) N-(5-Phospho-D-ribosyl)anthranilate <=> 1-(2-Carboxyphenylamino)-1-deoxy-D-ribulose 5-phosphate. Reaction R03509.
4) 1-(2-Carboxyphenylamino)-1-deoxy-D-ribulose 5-phosphate <=> Indoleglycerol phosphate. 1-(2-Carboxyphenylamino)-1-deoxy-D-ribulose 5-phosphate <=> Indoleglycerol phosphate + CO2 + H2O (R03508, EC 4.1.1.48). Catalysed by indole-3-glycerol phosphate synthase: trpC (RF679_03010).
5) Indoleglycerol phosphate <=> L-Tryptophan. L-Serine + Indoleglycerol phosphate <=> L-Tryptophan + D-Glyceraldehyde 3-phosphate + H2O (R02722, EC 4.2.1.20). Catalysed by tryptophan synthase alpha chain: trpA (RF679_10175); tryptophan synthase beta chain: trpB (RF679_10180).

[dTDP-L-Rha biosynthesis, Glc-1P => dTDP-L-Rha (module M00793, complete in this genome)]
1) D-Glucose 1-phosphate <=> dTDP-glucose. dTTP + D-Glucose 1-phosphate <=> Diphosphate + dTDP-glucose (R02328, EC 2.7.7.24). Catalysed by glucose-1-phosphate thymidylyltransferase: rfbA (RF679_11380).
2) dTDP-glucose <=> dTDP-4-oxo-6-deoxy-D-glucose. dTDP-glucose <=> dTDP-4-oxo-6-deoxy-D-glucose + H2O (R06513, EC 4.2.1.46). Catalysed by dTDP-glucose 4,6-dehydratase: rfbB (RF679_11375).
3) dTDP-4-oxo-6-deoxy-D-glucose <=> dTDP-4-dehydro-beta-L-rhamnose (R06514, EC 5.1.3.13). Catalysed by dTDP-4-dehydrorhamnose 3,5-epimerase: rfbC (RF679_11385).
4) dTDP-4-dehydro-beta-L-rhamnose <=> dTDP-L-rhamnose. dTDP-L-rhamnose + NADP+ <=> dTDP-4-dehydro-beta-L-rhamnose + NADPH + H+ (R02777, EC 1.1.1.133). Catalysed by dTDP-4-dehydrorhamnose reductase: rfbD (RF679_11390).

[Phenylalanine biosynthesis, chorismate => phenylpyruvate => phenylalanine (module M00024, complete in this genome)]
1) Chorismate <=> Prephenate (R01715, EC 5.4.99.5). Catalysed by chorismate mutase / prephenate dehydratase: pheA (RF679_12100).
2) Prephenate <=> Phenylpyruvate. Prephenate <=> Phenylpyruvate + H2O + CO2 (R01373, EC 4.2.1.51, 4.2.1.91). Catalysed by cyclohexadienyl dehydratase: aroQ (RF679_00510); chorismate mutase / prephenate dehydratase: pheA.
3) Phenylpyruvate <=> L-Phenylalanine. L-Phenylalanine + 2-Oxoglutarate <=> Phenylpyruvate + L-Glutamate (R00694, EC 2.6.1.9). Catalysed by histidinol-phosphate aminotransferase: hisC.

[Leucine biosynthesis, 2-oxoisovalerate => 2-oxoisocaproate (module M00432, complete in this genome)]
1) 3-Methyl-2-oxobutanoic acid + Acetyl-CoA <=> alpha-Isopropylmalate. Reaction R01213.
2) alpha-Isopropylmalate <=> (2R,3S)-3-Isopropylmalate. alpha-Isopropylmalate <=> 2-Isopropylmaleate + H2O (R03968, EC 4.2.1.33). Catalysed by 3-isopropylmalate/(R)-2-methylmalate dehydratase large subunit: leuC (RF679_10750); 3-isopropylmalate/(R)-2-methylmalate dehydratase small subunit: leuD (RF679_10740). Then: (2R,3S)-3-Isopropylmalate <=> 2-Isopropylmaleate + H2O (R04001, EC 4.2.1.33). Catalysed by 3-isopropylmalate/(R)-2-methylmalate dehydratase large subunit: leuC; 3-isopropylmalate/(R)-2-methylmalate dehydratase small subunit: leuD.
3) (2R,3S)-3-Isopropylmalate => 4-Methyl-2-oxopentanoate. (2R,3S)-3-Isopropylmalate + NAD+ <=> (2S)-2-Isopropyl-3-oxosuccinate + NADH + H+ (R04426, EC 1.1.1.85). Catalysed by 3-isopropylmalate dehydrogenase: leuB (RF679_10735). Then: 4-Methyl-2-oxopentanoate + CO2 <=> (2S)-2-Isopropyl-3-oxosuccinate (R01652). Non-enzymatic.

[Cysteine biosynthesis, serine => cysteine (module M00021, complete in this genome)]
1) L-Serine <=> O-Acetyl-L-serine. L-Serine + Acetyl-CoA <=> O-Acetyl-L-serine + CoA (R00586, EC 2.3.1.30). Catalysed by serine O-acetyltransferase: cysE (RF679_08510).
2) O-Acetyl-L-serine + Hydrogen sulfide <=> L-Cysteine. O-Acetyl-L-serine + Hydrogen sulfide <=> L-Cysteine + Acetate (R00897, EC 2.5.1.47). Catalysed by cysteine synthase: cysK (RF679_06950).

[C5 isoprenoid biosynthesis, non-mevalonate pathway (module M00096, partly present)]
1) D-Glyceraldehyde 3-phosphate + Pyruvate <=> 1-Deoxy-D-xylulose 5-phosphate. Pyruvate + D-Glyceraldehyde 3-phosphate <=> 1-Deoxy-D-xylulose 5-phosphate + CO2 (R05636, EC 2.2.1.7). Catalysed by 1-deoxy-D-xylulose-5-phosphate synthase: dxs (RF679_14975).
2) 1-Deoxy-D-xylulose 5-phosphate <=> 2-C-Methyl-D-erythritol 4-phosphate. 2-C-Methyl-D-erythritol 4-phosphate + NADP+ <=> 1-Deoxy-D-xylulose 5-phosphate + NADPH + H+ (R05688, EC 1.1.1.267). Catalysed by 1-deoxy-D-xylulose-5-phosphate reductoisomerase: ispC (RF679_09205).
3) 2-C-Methyl-D-erythritol 4-phosphate <=> 4-(Cytidine 5'-diphospho)-2-C-methyl-D-erythritol. 2-C-Methyl-D-erythritol 4-phosphate + CTP <=> 4-(Cytidine 5'-diphospho)-2-C-methyl-D-erythritol + Diphosphate (R05633, EC 2.7.7.60). Catalysed by 2-C-methyl-D-erythritol 4-phosphate cytidylyltransferase: ispD (RF679_09925).
4) 4-(Cytidine 5'-diphospho)-2-C-methyl-D-erythritol <=> 2-Phospho-4-(cytidine 5'-diphospho)-2-C-methyl-D-erythritol. 4-(Cytidine 5'-diphospho)-2-C-methyl-D-erythritol + ATP <=> 2-Phospho-4-(cytidine 5'-diphospho)-2-C-methyl-D-erythritol + ADP (R05634, EC 2.7.1.148). Catalysed by 4-diphosphocytidyl-2-C-methyl-D-erythritol kinase: ispE (RF679_04150).
5) 2-Phospho-4-(cytidine 5'-diphospho)-2-C-methyl-D-erythritol <=> 2-C-Methyl-D-erythritol 2,4-cyclodiphosphate. 2-Phospho-4-(cytidine 5'-diphospho)-2-C-methyl-D-erythritol <=> 2-C-Methyl-D-erythritol 2,4-cyclodiphosphate + CMP (R05637, EC 4.6.1.12). Catalysed by 2-C-methyl-D-erythritol 2,4-cyclodiphosphate synthase: ispF (RF679_09920).
6) 2-C-Methyl-D-erythritol 2,4-cyclodiphosphate <=> 1-Hydroxy-2-methyl-2-butenyl 4-diphosphate. 2-C-Methyl-D-erythritol 2,4-cyclodiphosphate + 2 Reduced ferredoxin <=> 1-Hydroxy-2-methyl-2-butenyl 4-diphosphate + H2O + 2 Oxidized ferredoxin (R08689, EC 1.17.7.1). Catalysed by (E)-4-hydroxy-3-methylbut-2-enyl-diphosphate synthase: ispG (RF679_08435). Alternatively: 1-Hydroxy-2-methyl-2-butenyl 4-diphosphate + H2O + Oxidized flavodoxin <=> 2-C-Methyl-D-erythritol 2,4-cyclodiphosphate + Reduced flavodoxin (R10859, EC 1.17.7.3). Catalysed by (E)-4-hydroxy-3-methylbut-2-enyl-diphosphate synthase: ispG.
7) 1-Hydroxy-2-methyl-2-butenyl 4-diphosphate <=> Isopentenyl diphosphate. 1-Hydroxy-2-methyl-2-butenyl 4-diphosphate + 2 Reduced ferredoxin + 2 H+ <=> Isopentenyl diphosphate + 2 Oxidized ferredoxin + H2O (R05884, EC 1.17.7.4). Catalysed by 4-hydroxy-3-methylbut-2-en-1-yl diphosphate reductase: ispH (RF679_12840).
8) Isopentenyl diphosphate <=> Dimethylallyl diphosphate. Reaction R01123.

[Lysine biosynthesis, DAP aminotransferase pathway, aspartate => lysine (module M00527, partly present)]
1) L-Aspartate <=> 4-Phospho-L-aspartate. ATP + L-Aspartate <=> ADP + 4-Phospho-L-aspartate (R00480, EC 2.7.2.4). Catalysed by aspartate kinase: RF679_00685, RF679_08260.
2) 4-Phospho-L-aspartate <=> L-Aspartate 4-semialdehyde. L-Aspartate 4-semialdehyde + Orthophosphate + NADP+ <=> 4-Phospho-L-aspartate + NADPH + H+ (R02291, EC 1.2.1.11). Catalysed by aspartate-semialdehyde dehydrogenase: asd (RF679_10730).
3) L-Aspartate 4-semialdehyde <=> (2S,4S)-4-Hydroxy-2,3,4,5-tetrahydrodipicolinate. L-Aspartate 4-semialdehyde + Pyruvate <=> (2S,4S)-4-Hydroxy-2,3,4,5-tetrahydrodipicolinate + H2O (R10147, EC 4.3.3.7). Catalysed by 4-hydroxy-tetrahydrodipicolinate synthase: dapA (RF679_10110).
4) (2S,4S)-4-Hydroxy-2,3,4,5-tetrahydrodipicolinate <=> 2,3,4,5-Tetrahydrodipicolinate. 2,3,4,5-Tetrahydrodipicolinate + NAD+ + H2O <=> (2S,4S)-4-Hydroxy-2,3,4,5-tetrahydrodipicolinate + NADH + H+ (R04198, EC 1.17.1.8). Catalysed by 4-hydroxy-tetrahydrodipicolinate reductase: dapB (RF679_12300). Alternatively: 2,3,4,5-Tetrahydrodipicolinate + NADP+ + H2O <=> (2S,4S)-4-Hydroxy-2,3,4,5-tetrahydrodipicolinate + NADPH + H+ (R04199, EC 1.17.1.8). Catalysed by 4-hydroxy-tetrahydrodipicolinate reductase: dapB.
5) 2,3,4,5-Tetrahydrodipicolinate <=> LL-2,6-Diaminoheptanedioate. Reaction R07613.
6) LL-2,6-Diaminoheptanedioate <=> meso-2,6-Diaminoheptanedioate (R02735, EC 5.1.1.7). Catalysed by diaminopimelate epimerase: dapF (RF679_01515).
7) meso-2,6-Diaminoheptanedioate <=> L-Lysine. meso-2,6-Diaminoheptanedioate <=> L-Lysine + CO2 (R00451, EC 4.1.1.20). Catalysed by diaminopimelate decarboxylase: lysA (RF679_03680).

[Shikimate pathway, phosphoenolpyruvate + erythrose-4P => chorismate (module M00022, partly present)]
1) Phosphoenolpyruvate + D-Erythrose 4-phosphate <=> 2-Dehydro-3-deoxy-D-arabino-heptonate 7-phosphate. Phosphoenolpyruvate + D-Erythrose 4-phosphate + H2O <=> 2-Dehydro-3-deoxy-D-arabino-heptonate 7-phosphate + Orthophosphate (R01826, EC 2.5.1.54). Catalysed by 3-deoxy-7-phosphoheptulonate synthase: aroG (RF679_08790).
2) 2-Dehydro-3-deoxy-D-arabino-heptonate 7-phosphate <=> 3-Dehydroquinate. Reaction R03083.
3) 3-Dehydroquinate <=> 3-Dehydroshikimate. 3-Dehydroquinate <=> 3-Dehydroshikimate + H2O (R03084, EC 4.2.1.10). Catalysed by 3-dehydroquinate dehydratase II: aroQ (RF679_12515).
4) 3-Dehydroshikimate <=> Shikimate. Shikimate + NADP+ <=> 3-Dehydroshikimate + NADPH + H+ (R02413, EC 1.1.1.25). Catalysed by shikimate dehydrogenase: aroE (RF679_12475).
5) Shikimate <=> Shikimate 3-phosphate. Reaction R02412.
6) Shikimate 3-phosphate <=> 5-O-(1-Carboxyvinyl)-3-phosphoshikimate. Phosphoenolpyruvate + Shikimate 3-phosphate <=> Orthophosphate + 5-O-(1-Carboxyvinyl)-3-phosphoshikimate (R03460, EC 2.5.1.19). Catalysed by 3-phosphoshikimate 1-carboxyvinyltransferase: aroA (RF679_12090).
7) 5-O-(1-Carboxyvinyl)-3-phosphoshikimate <=> Chorismate. 5-O-(1-Carboxyvinyl)-3-phosphoshikimate <=> Chorismate + Orthophosphate (R01714, EC 4.2.3.5). Catalysed by chorismate synthase: aroC (RF679_10755).

[Ornithine-ammonia cycle (module M00978, partly present)]
1) Ammonia <=> L-Glutamine. Reaction R00253.
2) L-Glutamine <=> Carbamoyl phosphate. 2 ATP + L-Glutamine + HCO3- + H2O <=> 2 ADP + Orthophosphate + L-Glutamate + Carbamoyl phosphate (R00575, EC 6.3.5.5). Catalysed by carbamoyl-phosphate synthase large subunit: carB (RF679_10255); carbamoyl-phosphate synthase small subunit: carA (RF679_10260).
3) Carbamoyl phosphate <=> L-Citrulline. Carbamoyl phosphate + L-Ornithine <=> Orthophosphate + L-Citrulline (R01398, EC 2.1.3.3). Catalysed by ornithine carbamoyltransferase: argF (RF679_08845).
4) L-Citrulline <=> N-(L-Arginino)succinate. Reaction R01954.
5) N-(L-Arginino)succinate <=> L-Arginine. N-(L-Arginino)succinate <=> Fumarate + L-Arginine (R01086, EC 4.3.2.1). Catalysed by argininosuccinate lyase: argH (RF679_07010).
6) L-Arginine <=> CO2 + Ammonia. Reaction R13308.

[Further reactions]
* 3-Oxo-OPC8-CoA <=> OPC6-CoA. OPC6-CoA + Acetyl-CoA <=> CoA + 3-Oxo-OPC8-CoA (R07891, EC 2.3.1.16). Catalysed by acetyl-CoA acyltransferase: RF679_15355.
* 3-Oxo-OPC6-CoA <=> OPC4-CoA. OPC4-CoA + Acetyl-CoA <=> CoA + 3-Oxo-OPC6-CoA (R07895, EC 2.3.1.16). Catalysed by acetyl-CoA acyltransferase: RF679_15355.
* 3-Oxo-OPC4-CoA <=> (+)-7-Isojasmonic acid CoA. (+)-7-Isojasmonic acid CoA + Acetyl-CoA <=> CoA + 3-Oxo-OPC4-CoA (R07899, EC 2.3.1.16). Catalysed by acetyl-CoA acyltransferase: RF679_15355.
* Geranylgeranyl diphosphate <=> Prephytoene diphosphate. 2 Geranylgeranyl diphosphate <=> Diphosphate + Prephytoene diphosphate (R02065, EC 2.5.1.32). Catalysed by 15-cis-phytoene synthase: hpnD (RF679_10895).
* Prephytoene diphosphate <=> 15-cis-Phytoene. Prephytoene diphosphate <=> Diphosphate + 15-cis-Phytoene (R04218, EC 2.5.1.32). Catalysed by 15-cis-phytoene synthase: hpnD.
* Acetyl-CoA <=> Acetoacetyl-CoA. 2 Acetyl-CoA <=> CoA + Acetoacetyl-CoA (R00238, EC 2.3.1.16). Catalysed by acetyl-CoA acyltransferase: RF679_15355.
* Glycolate + Oxygen <=> Glyoxylate + Hydrogen peroxide (R00475, EC 1.1.3.15). Catalysed by glycolate dehydrogenase FAD-binding subunit: glcE (RF679_14510); glycolate dehydrogenase iron-sulfur subunit: glcF (RF679_14505).
* Glycine <=> L-Serine. 5,10-Methylenetetrahydrofolate + Glycine + H2O <=> Tetrahydrofolate + L-Serine (R00945, EC 2.1.2.1). Catalysed by glycine hydroxymethyltransferase: glyA (RF679_14085).
* Glycine <=> Ammonia. Glycine + Tetrahydrofolate + NAD+ <=> 5,10-Methylenetetrahydrofolate + Ammonia + CO2 + NADH + H+ (R01221, EC 1.4.1.27). Catalysed by glycine cleavage system P protein (glycine dehydrogenase): gcvP (RF679_11225); dihydrolipoyl dehydrogenase: lpdA (RF679_07605), lpdA (RF679_09740), lpdA (RF679_16840); glycine cleavage system T protein (aminomethyltransferase): gcvT (RF679_11235); glycine cleavage system H protein: gcvH (RF679_11230).
* 4-Hydroxybenzoate + all-trans-Polyprenyl diphosphate <=> 4-Hydroxy-3-polyprenylbenzoate. all-trans-Polyprenyl diphosphate + 4-Hydroxybenzoate <=> 4-Hydroxy-3-polyprenylbenzoate + Diphosphate (R05000, EC 2.5.1.39). Catalysed by 4-hydroxybenzoate polyprenyltransferase: ubiA (RF679_14855).
* 4-Hydroxy-3-polyprenylbenzoate <=> 2-Polyprenylphenol. 2-Polyprenylphenol + CO2 <=> 4-Hydroxy-3-polyprenylbenzoate (R04985, EC 4.1.1.98). Catalysed by 4-hydroxy-3-polyprenylbenzoate decarboxylase: ubiD (RF679_10575).
* 2-Polyprenyl-6-hydroxyphenol <=> 2-Polyprenyl-6-methoxyphenol. 2-Polyprenyl-6-hydroxyphenol + S-Adenosyl-L-methionine <=> 2-Polyprenyl-6-methoxyphenol + S-Adenosyl-L-homocysteine (R08769, EC 2.1.1.222). Catalysed by 2-polyprenyl-6-hydroxyphenyl methylase / 3-demethylubiquinone-9 3-methyltransferase: ubiG (RF679_12120).
* 3-Demethylubiquinol <=> Ubiquinol. S-Adenosyl-L-methionine + 3-Demethylubiquinol <=> S-Adenosyl-L-homocysteine + Ubiquinol (R12657, EC 2.1.1.64). Catalysed by 2-polyprenyl-6-hydroxyphenyl methylase / 3-demethylubiquinone-9 3-methyltransferase: ubiG.
* 3,4-Dihydroxy-L-phenylalanine <=> 4,5-seco-Dopa. 3,4-Dihydroxy-L-phenylalanine + Oxygen <=> 4,5-seco-Dopa (R08836, EC 1.13.11.-). Catalysed by 4,5-DOPA dioxygenase extradiol: ygiD (RF679_18335).
* Uroporphyrinogen III <=> Precorrin 2. 2 S-Adenosyl-L-methionine + Uroporphyrinogen III <=> 2 S-Adenosyl-L-homocysteine + Precorrin 2 (R03194, EC 2.1.1.107). Catalysed by uroporphyrin-III C-methyltransferase: cobA (RF679_05600).
* Anthranilate <=> Anthraniloyl-CoA. ATP + Anthranilate + CoA <=> AMP + Diphosphate + Anthraniloyl-CoA (R00982, EC 6.2.1.32). Catalysed by 2-aminobenzoate-CoA ligase: RF679_06450.
* Indoleglycerol phosphate <=> Indole. Indoleglycerol phosphate <=> Indole + D-Glyceraldehyde 3-phosphate (R02340, EC 4.2.1.20). Catalysed by tryptophan synthase alpha chain: trpA; tryptophan synthase beta chain: trpB.
